Alanine and Aspartate Metabolism in Escherichia coli str. K-12 substr. MG1655
Subsystem of eco_living2 (igem2016-uoft-drylab/gol_FBA), a genome-scale metabolic model of Escherichia coli str. K-12 substr. MG1655. It holds 9 reactions and 12 genes.

1. alanine racemase, EC 5.1.1.1
   L-Alanine ⇌ D-Alanine  (cytoplasm)
   Genes: dadX or alr

2. D-Amino acid dehydrogenase, EC 1.4.99.1
   FAD + D-Alanine + H2O → Ammonium + Pyruvate + FADH2  (cytoplasm)
   Genes: dadA

3. L-alanine transaminase, EC 2.6.1.2
   L-Alanine + 2-Oxoglutarate ⇌ Pyruvate + L-Glutamate  (cytoplasm)
   Genes: alaA or alaC

4. aspartate transaminase, EC 2.6.1.1
   L-Aspartate + 2-Oxoglutarate ⇌ Oxaloacetate + L-Glutamate  (cytoplasm)
   Genes: aspC

5. L-asparaginase, EC 3.5.1.1
   L-Asparagine + H2O → Ammonium + L-Aspartate  (periplasm)
   Genes: ansB

6. L-asparaginase, EC 3.5.1.1
   L-Asparagine + H2O → Ammonium + L-Aspartate  (cytoplasm)
   Genes: ansA or iaaA

7. asparagine synthase (glutamine-hydrolysing), EC 6.3.5.4
   H2O + L-Glutamine + L-Aspartate + ATP → H+ + L-Glutamate + AMP + Diphosphate + L-Asparagine  (cytoplasm)
   Genes: asnB

8. asparagine synthetase, EC 6.3.1.1
   Ammonium + L-Aspartate + ATP → H+ + L-Asparagine + Diphosphate + AMP  (cytoplasm)
   Genes: asnA

9. L-aspartase, EC 4.3.1.1
   L-Aspartate → Ammonium + Fumarate  (cytoplasm)
   Genes: aspA